L-ascorbate utilization (and related gene clusters) in Shigella flexneri 2a str. 2457T
Subsystem of Shigella flexneri 2a str. 2457T SEED model (ModelSEED/ProjectNotebooks), a genome-scale metabolic model of Shigella flexneri 2a str. 2457T. It holds 6 reactions and 6 genes.

1. 3-Dehydro-L-gulonate:NADP+ 2-oxidoreductase, EC 1.1.1.130
   NADP + 3-Dehydro-L-gulonate <-> NADPH + H+ + 2,3-Dioxo-L-gulonate  (cytosol)
   Genes: peg.3569

2. 3-Dehydro-L-gulonate:NAD+ 2-oxidoreductase, EC 1.1.1.130
   NAD + 3-Dehydro-L-gulonate <-> NADH + H+ + 2,3-Dioxo-L-gulonate  (cytosol)
   Genes: peg.3569

3. L-ascorbate 6-phosphate lactonase, EC 3.1.1.-
   H2O + L-Ascorbate 6-phosphate -> 3-keto-L-gulonate-6-phosphate  (cytosol)
   Genes: peg.3992

4. 3-dehydro-L-gulonate-6-phosphate carboxy-lyase, EC 4.1.1.85
   H+ + 3-keto-L-gulonate-6-phosphate -> CO2 + L-Xylulose 5-phosphate  (cytosol)
   Genes: peg.3996

5. L-ribulose-5-phosphate 3-epimerase, EC 5.1.3.22
   L-ribulose-5-phosphate <-> L-Xylulose 5-phosphate  (cytosol)
   Genes: peg.3997

6. L-ribulose-5-phosphate 4-epimerase, EC 5.1.3.4
   L-ribulose-5-phosphate <-> D-Xylulose5-phosphate  (cytosol)
   Genes: peg.3998 or peg.55